Diacylglycerol O-acyltransferase 1 (gene DGAT1, UniProt O75907, HMDBP00243, locus 8q24.3); also called ACAT-related gene product 1, Diglyceride acyltransferase, Acyl-CoA retinol O-fatty-acyltransferase, ARAT, Retinol O-fatty-acyltransferase (part 63 of 114)

Organism: Homo sapiens

Pathways
De Novo Triacylglycerol Biosynthesis TG(24:0/18:3(6Z,9Z,12Z)/18:3(6Z,9Z,12Z)) (SMP20418); De Novo Triacylglycerol Biosynthesis TG(24:0/18:3(6Z,9Z,12Z)/18:3(9Z,12Z,15Z)) (SMP20423); De Novo Triacylglycerol Biosynthesis TG(24:0/18:3(6Z,9Z,12Z)/18:4(6Z,9Z,12Z,15Z)) (SMP20424); De Novo Triacylglycerol Biosynthesis TG(24:0/18:3(6Z,9Z,12Z)/20:1(11Z)) (SMP20413); De Novo Triacylglycerol Biosynthesis TG(24:0/18:3(6Z,9Z,12Z)/20:2(11Z,14Z)) (SMP36985); De Novo Triacylglycerol Biosynthesis TG(24:0/18:3(6Z,9Z,12Z)/20:3(5Z,8Z,11Z)) (SMP20414); De Novo Triacylglycerol Biosynthesis TG(24:0/18:3(6Z,9Z,12Z)/20:3(8Z,11Z,14Z)) (SMP36986); De Novo Triacylglycerol Biosynthesis TG(24:0/18:3(6Z,9Z,12Z)/20:4(5Z,8Z,11Z,14Z)) (SMP20419); De Novo Triacylglycerol Biosynthesis TG(24:0/18:3(6Z,9Z,12Z)/20:4(8Z,11Z,14Z,17Z)) (SMP20425); De Novo Triacylglycerol Biosynthesis TG(24:0/18:3(6Z,9Z,12Z)/20:5(5Z,8Z,11Z,14Z,17Z)) (SMP20426); De Novo Triacylglycerol Biosynthesis TG(24:0/18:3(6Z,9Z,12Z)/22:1(13Z)) (SMP20415); De Novo Triacylglycerol Biosynthesis TG(24:0/18:3(6Z,9Z,12Z)/22:2(13Z,16Z)) (SMP20420); De Novo Triacylglycerol Biosynthesis TG(24:0/18:3(6Z,9Z,12Z)/22:4(7Z,10Z,13Z,16Z)) (SMP20421); De Novo Triacylglycerol Biosynthesis TG(24:0/18:3(6Z,9Z,12Z)/22:5(4Z,7Z,10Z,13Z,16Z)) (SMP20422); De Novo Triacylglycerol Biosynthesis TG(24:0/18:3(6Z,9Z,12Z)/22:5(7Z,10Z,13Z,16Z,19Z)) (SMP20427); De Novo Triacylglycerol Biosynthesis TG(24:0/18:3(6Z,9Z,12Z)/22:6(4Z,7Z,10Z,13Z,16Z,19Z)) (SMP20428); De Novo Triacylglycerol Biosynthesis TG(24:0/18:3(6Z,9Z,12Z)/24:0) (SMP20408); De Novo Triacylglycerol Biosynthesis TG(24:0/18:3(6Z,9Z,12Z)/24:1(15Z)) (SMP20416); De Novo Triacylglycerol Biosynthesis TG(24:0/18:3(9Z,12Z,15Z)/14:1(9Z)) (SMP20514); De Novo Triacylglycerol Biosynthesis TG(24:0/18:3(9Z,12Z,15Z)/16:1(9Z)) (SMP20515); De Novo Triacylglycerol Biosynthesis TG(24:0/18:3(9Z,12Z,15Z)/18:1(11Z)) (SMP20516); De Novo Triacylglycerol Biosynthesis TG(24:0/18:3(9Z,12Z,15Z)/18:1(9Z)) (SMP20517); De Novo Triacylglycerol Biosynthesis TG(24:0/18:3(9Z,12Z,15Z)/18:2(9Z,12Z)) (SMP20522); De Novo Triacylglycerol Biosynthesis TG(24:0/18:3(9Z,12Z,15Z)/18:3(6Z,9Z,12Z)) (SMP20523); De Novo Triacylglycerol Biosynthesis TG(24:0/18:3(9Z,12Z,15Z)/18:3(9Z,12Z,15Z)) (SMP20528); De Novo Triacylglycerol Biosynthesis TG(24:0/18:3(9Z,12Z,15Z)/18:4(6Z,9Z,12Z,15Z)) (SMP20529); De Novo Triacylglycerol Biosynthesis TG(24:0/18:3(9Z,12Z,15Z)/20:1(11Z)) (SMP20518); De Novo Triacylglycerol Biosynthesis TG(24:0/18:3(9Z,12Z,15Z)/20:2(11Z,14Z)) (SMP36987); De Novo Triacylglycerol Biosynthesis TG(24:0/18:3(9Z,12Z,15Z)/20:3(5Z,8Z,11Z)) (SMP20519); De Novo Triacylglycerol Biosynthesis TG(24:0/18:3(9Z,12Z,15Z)/20:3(8Z,11Z,14Z)) (SMP36988); De Novo Triacylglycerol Biosynthesis TG(24:0/18:3(9Z,12Z,15Z)/20:4(5Z,8Z,11Z,14Z)) (SMP20524); De Novo Triacylglycerol Biosynthesis TG(24:0/18:3(9Z,12Z,15Z)/20:4(8Z,11Z,14Z,17Z)) (SMP20530); De Novo Triacylglycerol Biosynthesis TG(24:0/18:3(9Z,12Z,15Z)/20:5(5Z,8Z,11Z,14Z,17Z)) (SMP20531); De Novo Triacylglycerol Biosynthesis TG(24:0/18:3(9Z,12Z,15Z)/22:1(13Z)) (SMP20520); De Novo Triacylglycerol Biosynthesis TG(24:0/18:3(9Z,12Z,15Z)/22:2(13Z,16Z)) (SMP20525); De Novo Triacylglycerol Biosynthesis TG(24:0/18:3(9Z,12Z,15Z)/22:4(7Z,10Z,13Z,16Z)) (SMP20526); De Novo Triacylglycerol Biosynthesis TG(24:0/18:3(9Z,12Z,15Z)/22:5(4Z,7Z,10Z,13Z,16Z)) (SMP20527); De Novo Triacylglycerol Biosynthesis TG(24:0/18:3(9Z,12Z,15Z)/22:5(7Z,10Z,13Z,16Z,19Z)) (SMP20532); De Novo Triacylglycerol Biosynthesis TG(24:0/18:3(9Z,12Z,15Z)/22:6(4Z,7Z,10Z,13Z,16Z,19Z)) (SMP20533); De Novo Triacylglycerol Biosynthesis TG(24:0/18:3(9Z,12Z,15Z)/24:0) (SMP20513); De Novo Triacylglycerol Biosynthesis TG(24:0/18:3(9Z,12Z,15Z)/24:1(15Z)) (SMP20521); De Novo Triacylglycerol Biosynthesis TG(24:0/18:4(6Z,9Z,12Z,15Z)/14:1(9Z)) (SMP20535); De Novo Triacylglycerol Biosynthesis TG(24:0/18:4(6Z,9Z,12Z,15Z)/16:1(9Z)) (SMP20536); De Novo Triacylglycerol Biosynthesis TG(24:0/18:4(6Z,9Z,12Z,15Z)/18:1(11Z)) (SMP20537); De Novo Triacylglycerol Biosynthesis TG(24:0/18:4(6Z,9Z,12Z,15Z)/18:1(9Z)) (SMP20538); De Novo Triacylglycerol Biosynthesis TG(24:0/18:4(6Z,9Z,12Z,15Z)/18:2(9Z,12Z)) (SMP20543); De Novo Triacylglycerol Biosynthesis TG(24:0/18:4(6Z,9Z,12Z,15Z)/18:3(6Z,9Z,12Z)) (SMP20544); De Novo Triacylglycerol Biosynthesis TG(24:0/18:4(6Z,9Z,12Z,15Z)/18:3(9Z,12Z,15Z)) (SMP20549); De Novo Triacylglycerol Biosynthesis TG(24:0/18:4(6Z,9Z,12Z,15Z)/18:4(6Z,9Z,12Z,15Z)) (SMP20550); De Novo Triacylglycerol Biosynthesis TG(24:0/18:4(6Z,9Z,12Z,15Z)/20:1(11Z)) (SMP20539); De Novo Triacylglycerol Biosynthesis TG(24:0/18:4(6Z,9Z,12Z,15Z)/20:2(11Z,14Z)) (SMP36989); De Novo Triacylglycerol Biosynthesis TG(24:0/18:4(6Z,9Z,12Z,15Z)/20:3(5Z,8Z,11Z)) (SMP20540); De Novo Triacylglycerol Biosynthesis TG(24:0/18:4(6Z,9Z,12Z,15Z)/20:3(8Z,11Z,14Z)) (SMP36990); De Novo Triacylglycerol Biosynthesis TG(24:0/18:4(6Z,9Z,12Z,15Z)/20:4(5Z,8Z,11Z,14Z)) (SMP20545); De Novo Triacylglycerol Biosynthesis TG(24:0/18:4(6Z,9Z,12Z,15Z)/20:4(8Z,11Z,14Z,17Z)) (SMP20551); De Novo Triacylglycerol Biosynthesis TG(24:0/18:4(6Z,9Z,12Z,15Z)/20:5(5Z,8Z,11Z,14Z,17Z)) (SMP20552); De Novo Triacylglycerol Biosynthesis TG(24:0/18:4(6Z,9Z,12Z,15Z)/22:1(13Z)) (SMP20541); De Novo Triacylglycerol Biosynthesis TG(24:0/18:4(6Z,9Z,12Z,15Z)/22:2(13Z,16Z)) (SMP20546); De Novo Triacylglycerol Biosynthesis TG(24:0/18:4(6Z,9Z,12Z,15Z)/22:4(7Z,10Z,13Z,16Z)) (SMP20547); De Novo Triacylglycerol Biosynthesis TG(24:0/18:4(6Z,9Z,12Z,15Z)/22:5(4Z,7Z,10Z,13Z,16Z)) (SMP20548); De Novo Triacylglycerol Biosynthesis TG(24:0/18:4(6Z,9Z,12Z,15Z)/22:5(7Z,10Z,13Z,16Z,19Z)) (SMP20553); De Novo Triacylglycerol Biosynthesis TG(24:0/18:4(6Z,9Z,12Z,15Z)/22:6(4Z,7Z,10Z,13Z,16Z,19Z)) (SMP20554); De Novo Triacylglycerol Biosynthesis TG(24:0/18:4(6Z,9Z,12Z,15Z)/24:0) (SMP20534); De Novo Triacylglycerol Biosynthesis TG(24:0/18:4(6Z,9Z,12Z,15Z)/24:1(15Z)) (SMP20542); De Novo Triacylglycerol Biosynthesis TG(24:0/20:0/14:1(9Z)) (SMP20157); De Novo Triacylglycerol Biosynthesis TG(24:0/20:0/16:1(9Z)) (SMP20158); De Novo Triacylglycerol Biosynthesis TG(24:0/20:0/18:1(11Z)) (SMP20159); De Novo Triacylglycerol Biosynthesis TG(24:0/20:0/18:1(9Z)) (SMP20160); De Novo Triacylglycerol Biosynthesis TG(24:0/20:0/18:2(9Z,12Z)) (SMP20165); De Novo Triacylglycerol Biosynthesis TG(24:0/20:0/18:3(6Z,9Z,12Z)) (SMP20166); De Novo Triacylglycerol Biosynthesis TG(24:0/20:0/18:3(9Z,12Z,15Z)) (SMP20171); De Novo Triacylglycerol Biosynthesis TG(24:0/20:0/18:4(6Z,9Z,12Z,15Z)) (SMP20172); De Novo Triacylglycerol Biosynthesis TG(24:0/20:0/20:1(11Z)) (SMP20161); De Novo Triacylglycerol Biosynthesis TG(24:0/20:0/20:2(11Z,14Z)) (SMP36991); De Novo Triacylglycerol Biosynthesis TG(24:0/20:0/20:3(5Z,8Z,11Z)) (SMP20162); De Novo Triacylglycerol Biosynthesis TG(24:0/20:0/20:3(8Z,11Z,14Z)) (SMP36992); De Novo Triacylglycerol Biosynthesis TG(24:0/20:0/20:4(5Z,8Z,11Z,14Z)) (SMP20167); De Novo Triacylglycerol Biosynthesis TG(24:0/20:0/20:4(8Z,11Z,14Z,17Z)) (SMP20173); De Novo Triacylglycerol Biosynthesis TG(24:0/20:0/20:5(5Z,8Z,11Z,14Z,17Z)) (SMP20174); De Novo Triacylglycerol Biosynthesis TG(24:0/20:0/22:1(13Z)) (SMP20163); De Novo Triacylglycerol Biosynthesis TG(24:0/20:0/22:2(13Z,16Z)) (SMP20168); De Novo Triacylglycerol Biosynthesis TG(24:0/20:0/22:4(7Z,10Z,13Z,16Z)) (SMP20169); De Novo Triacylglycerol Biosynthesis TG(24:0/20:0/22:5(4Z,7Z,10Z,13Z,16Z)) (SMP20170); De Novo Triacylglycerol Biosynthesis TG(24:0/20:0/22:5(7Z,10Z,13Z,16Z,19Z)) (SMP20175); De Novo Triacylglycerol Biosynthesis TG(24:0/20:0/22:6(4Z,7Z,10Z,13Z,16Z,19Z)) (SMP20176); De Novo Triacylglycerol Biosynthesis TG(24:0/20:0/24:0) (SMP20156); De Novo Triacylglycerol Biosynthesis TG(24:0/20:0/24:1(15Z)) (SMP20164); De Novo Triacylglycerol Biosynthesis TG(24:0/20:1(11Z)/14:1(9Z)) (SMP20304); De Novo Triacylglycerol Biosynthesis TG(24:0/20:1(11Z)/16:1(9Z)) (SMP20305); De Novo Triacylglycerol Biosynthesis TG(24:0/20:1(11Z)/18:1(11Z)) (SMP20306); De Novo Triacylglycerol Biosynthesis TG(24:0/20:1(11Z)/18:1(9Z)) (SMP20307); De Novo Triacylglycerol Biosynthesis TG(24:0/20:1(11Z)/18:2(9Z,12Z)) (SMP20312); De Novo Triacylglycerol Biosynthesis TG(24:0/20:1(11Z)/18:3(6Z,9Z,12Z)) (SMP20313); De Novo Triacylglycerol Biosynthesis TG(24:0/20:1(11Z)/18:3(9Z,12Z,15Z)) (SMP20318); De Novo Triacylglycerol Biosynthesis TG(24:0/20:1(11Z)/18:4(6Z,9Z,12Z,15Z)) (SMP20319); De Novo Triacylglycerol Biosynthesis TG(24:0/20:1(11Z)/20:1(11Z)) (SMP20308); De Novo Triacylglycerol Biosynthesis TG(24:0/20:1(11Z)/20:2(11Z,14Z)) (SMP36993); De Novo Triacylglycerol Biosynthesis TG(24:0/20:1(11Z)/20:3(5Z,8Z,11Z)) (SMP20309); De Novo Triacylglycerol Biosynthesis TG(24:0/20:1(11Z)/20:3(8Z,11Z,14Z)) (SMP36994); De Novo Triacylglycerol Biosynthesis TG(24:0/20:1(11Z)/20:4(5Z,8Z,11Z,14Z)) (SMP20314); De Novo Triacylglycerol Biosynthesis TG(24:0/20:1(11Z)/20:4(8Z,11Z,14Z,17Z)) (SMP20320); De Novo Triacylglycerol Biosynthesis TG(24:0/20:1(11Z)/20:5(5Z,8Z,11Z,14Z,17Z)) (SMP20321); De Novo Triacylglycerol Biosynthesis TG(24:0/20:1(11Z)/22:1(13Z)) (SMP20310); De Novo Triacylglycerol Biosynthesis TG(24:0/20:1(11Z)/22:2(13Z,16Z)) (SMP20315); De Novo Triacylglycerol Biosynthesis TG(24:0/20:1(11Z)/22:4(7Z,10Z,13Z,16Z)) (SMP20316); De Novo Triacylglycerol Biosynthesis TG(24:0/20:1(11Z)/22:5(4Z,7Z,10Z,13Z,16Z)) (SMP20317); De Novo Triacylglycerol Biosynthesis TG(24:0/20:1(11Z)/22:5(7Z,10Z,13Z,16Z,19Z)) (SMP20322); De Novo Triacylglycerol Biosynthesis TG(24:0/20:1(11Z)/22:6(4Z,7Z,10Z,13Z,16Z,19Z)) (SMP20323); De Novo Triacylglycerol Biosynthesis TG(24:0/20:1(11Z)/24:0) (SMP20303); De Novo Triacylglycerol Biosynthesis TG(24:0/20:1(11Z)/24:1(15Z)) (SMP20311); De Novo Triacylglycerol Biosynthesis TG(24:0/20:2(11Z,14Z)/14:1(9Z)) (SMP36995); De Novo Triacylglycerol Biosynthesis TG(24:0/20:2(11Z,14Z)/16:1(9Z)) (SMP36996); De Novo Triacylglycerol Biosynthesis TG(24:0/20:2(11Z,14Z)/18:1(11Z)) (SMP36997); De Novo Triacylglycerol Biosynthesis TG(24:0/20:2(11Z,14Z)/18:1(9Z)) (SMP36998); De Novo Triacylglycerol Biosynthesis TG(24:0/20:2(11Z,14Z)/18:2(9Z,12Z)) (SMP36999); De Novo Triacylglycerol Biosynthesis TG(24:0/20:2(11Z,14Z)/18:3(6Z,9Z,12Z)) (SMP37000); De Novo Triacylglycerol Biosynthesis TG(24:0/20:2(11Z,14Z)/18:3(9Z,12Z,15Z)) (SMP37001); De Novo Triacylglycerol Biosynthesis TG(24:0/20:2(11Z,14Z)/18:4(6Z,9Z,12Z,15Z)) (SMP37002); De Novo Triacylglycerol Biosynthesis TG(24:0/20:2(11Z,14Z)/20:1(11Z)) (SMP37003); De Novo Triacylglycerol Biosynthesis TG(24:0/20:2(11Z,14Z)/20:2(11Z,14Z)) (SMP37004); De Novo Triacylglycerol Biosynthesis TG(24:0/20:2(11Z,14Z)/20:3(5Z,8Z,11Z)) (SMP37005); De Novo Triacylglycerol Biosynthesis TG(24:0/20:2(11Z,14Z)/20:3(8Z,11Z,14Z)) (SMP37006); De Novo Triacylglycerol Biosynthesis TG(24:0/20:2(11Z,14Z)/20:4(5Z,8Z,11Z,14Z)) (SMP37007); De Novo Triacylglycerol Biosynthesis TG(24:0/20:2(11Z,14Z)/20:4(8Z,11Z,14Z,17Z)) (SMP37008); De Novo Triacylglycerol Biosynthesis TG(24:0/20:2(11Z,14Z)/20:5(5Z,8Z,11Z,14Z,17Z)) (SMP37009); De Novo Triacylglycerol Biosynthesis TG(24:0/20:2(11Z,14Z)/22:1(13Z)) (SMP37010); De Novo Triacylglycerol Biosynthesis TG(24:0/20:2(11Z,14Z)/22:2(13Z,16Z)) (SMP37011); De Novo Triacylglycerol Biosynthesis TG(24:0/20:2(11Z,14Z)/22:4(7Z,10Z,13Z,16Z)) (SMP37012); De Novo Triacylglycerol Biosynthesis TG(24:0/20:2(11Z,14Z)/22:5(4Z,7Z,10Z,13Z,16Z)) (SMP37013); De Novo Triacylglycerol Biosynthesis TG(24:0/20:2(11Z,14Z)/22:5(7Z,10Z,13Z,16Z,19Z)) (SMP37014); De Novo Triacylglycerol Biosynthesis TG(24:0/20:2(11Z,14Z)/22:6(4Z,7Z,10Z,13Z,16Z,19Z)) (SMP37015); De Novo Triacylglycerol Biosynthesis TG(24:0/20:2(11Z,14Z)/24:0) (SMP37016); De Novo Triacylglycerol Biosynthesis TG(24:0/20:2(11Z,14Z)/24:1(15Z)) (SMP37017); De Novo Triacylglycerol Biosynthesis TG(24:0/20:3(5Z,8Z,11Z)/14:1(9Z)) (SMP20325); De Novo Triacylglycerol Biosynthesis TG(24:0/20:3(5Z,8Z,11Z)/16:1(9Z)) (SMP20326); De Novo Triacylglycerol Biosynthesis TG(24:0/20:3(5Z,8Z,11Z)/18:1(11Z)) (SMP20327); De Novo Triacylglycerol Biosynthesis TG(24:0/20:3(5Z,8Z,11Z)/18:1(9Z)) (SMP20328); De Novo Triacylglycerol Biosynthesis TG(24:0/20:3(5Z,8Z,11Z)/18:2(9Z,12Z)) (SMP20333); De Novo Triacylglycerol Biosynthesis TG(24:0/20:3(5Z,8Z,11Z)/18:3(6Z,9Z,12Z)) (SMP20334); De Novo Triacylglycerol Biosynthesis TG(24:0/20:3(5Z,8Z,11Z)/18:3(9Z,12Z,15Z)) (SMP20339); De Novo Triacylglycerol Biosynthesis TG(24:0/20:3(5Z,8Z,11Z)/18:4(6Z,9Z,12Z,15Z)) (SMP20340); De Novo Triacylglycerol Biosynthesis TG(24:0/20:3(5Z,8Z,11Z)/20:1(11Z)) (SMP20329); De Novo Triacylglycerol Biosynthesis TG(24:0/20:3(5Z,8Z,11Z)/20:2(11Z,14Z)) (SMP37018); De Novo Triacylglycerol Biosynthesis TG(24:0/20:3(5Z,8Z,11Z)/20:3(5Z,8Z,11Z)) (SMP20330); De Novo Triacylglycerol Biosynthesis TG(24:0/20:3(5Z,8Z,11Z)/20:3(8Z,11Z,14Z)) (SMP37019); De Novo Triacylglycerol Biosynthesis TG(24:0/20:3(5Z,8Z,11Z)/20:4(5Z,8Z,11Z,14Z)) (SMP20335); De Novo Triacylglycerol Biosynthesis TG(24:0/20:3(5Z,8Z,11Z)/20:4(8Z,11Z,14Z,17Z)) (SMP20341); De Novo Triacylglycerol Biosynthesis TG(24:0/20:3(5Z,8Z,11Z)/20:5(5Z,8Z,11Z,14Z,17Z)) (SMP20342); De Novo Triacylglycerol Biosynthesis TG(24:0/20:3(5Z,8Z,11Z)/22:1(13Z)) (SMP20331); De Novo Triacylglycerol Biosynthesis TG(24:0/20:3(5Z,8Z,11Z)/22:2(13Z,16Z)) (SMP20336); De Novo Triacylglycerol Biosynthesis TG(24:0/20:3(5Z,8Z,11Z)/22:4(7Z,10Z,13Z,16Z)) (SMP20337); De Novo Triacylglycerol Biosynthesis TG(24:0/20:3(5Z,8Z,11Z)/22:5(4Z,7Z,10Z,13Z,16Z)) (SMP20338); De Novo Triacylglycerol Biosynthesis TG(24:0/20:3(5Z,8Z,11Z)/22:5(7Z,10Z,13Z,16Z,19Z)) (SMP20343); De Novo Triacylglycerol Biosynthesis TG(24:0/20:3(5Z,8Z,11Z)/22:6(4Z,7Z,10Z,13Z,16Z,19Z)) (SMP20344); De Novo Triacylglycerol Biosynthesis TG(24:0/20:3(5Z,8Z,11Z)/24:0) (SMP20324); De Novo Triacylglycerol Biosynthesis TG(24:0/20:3(5Z,8Z,11Z)/24:1(15Z)) (SMP20332); De Novo Triacylglycerol Biosynthesis TG(24:0/20:3(8Z,11Z,14Z)/14:1(9Z)) (SMP37020); De Novo Triacylglycerol Biosynthesis TG(24:0/20:3(8Z,11Z,14Z)/16:1(9Z)) (SMP37021); De Novo Triacylglycerol Biosynthesis TG(24:0/20:3(8Z,11Z,14Z)/18:1(11Z)) (SMP37022); De Novo Triacylglycerol Biosynthesis TG(24:0/20:3(8Z,11Z,14Z)/18:1(9Z)) (SMP37023); De Novo Triacylglycerol Biosynthesis TG(24:0/20:3(8Z,11Z,14Z)/18:2(9Z,12Z)) (SMP37024); De Novo Triacylglycerol Biosynthesis TG(24:0/20:3(8Z,11Z,14Z)/18:3(6Z,9Z,12Z)) (SMP37025); De Novo Triacylglycerol Biosynthesis TG(24:0/20:3(8Z,11Z,14Z)/18:3(9Z,12Z,15Z)) (SMP37026); De Novo Triacylglycerol Biosynthesis TG(24:0/20:3(8Z,11Z,14Z)/18:4(6Z,9Z,12Z,15Z)) (SMP37027); De Novo Triacylglycerol Biosynthesis TG(24:0/20:3(8Z,11Z,14Z)/20:1(11Z)) (SMP37028); De Novo Triacylglycerol Biosynthesis TG(24:0/20:3(8Z,11Z,14Z)/20:2(11Z,14Z)) (SMP37029); De Novo Triacylglycerol Biosynthesis TG(24:0/20:3(8Z,11Z,14Z)/20:3(5Z,8Z,11Z)) (SMP37030); De Novo Triacylglycerol Biosynthesis TG(24:0/20:3(8Z,11Z,14Z)/20:3(8Z,11Z,14Z)) (SMP37031); De Novo Triacylglycerol Biosynthesis TG(24:0/20:3(8Z,11Z,14Z)/20:4(5Z,8Z,11Z,14Z)) (SMP37032); De Novo Triacylglycerol Biosynthesis TG(24:0/20:3(8Z,11Z,14Z)/20:4(8Z,11Z,14Z,17Z)) (SMP37033); De Novo Triacylglycerol Biosynthesis TG(24:0/20:3(8Z,11Z,14Z)/20:5(5Z,8Z,11Z,14Z,17Z)) (SMP37034); De Novo Triacylglycerol Biosynthesis TG(24:0/20:3(8Z,11Z,14Z)/22:1(13Z)) (SMP37035); De Novo Triacylglycerol Biosynthesis TG(24:0/20:3(8Z,11Z,14Z)/22:2(13Z,16Z)) (SMP37036); De Novo Triacylglycerol Biosynthesis TG(24:0/20:3(8Z,11Z,14Z)/22:4(7Z,10Z,13Z,16Z)) (SMP37037); De Novo Triacylglycerol Biosynthesis TG(24:0/20:3(8Z,11Z,14Z)/22:5(4Z,7Z,10Z,13Z,16Z)) (SMP37038); De Novo Triacylglycerol Biosynthesis TG(24:0/20:3(8Z,11Z,14Z)/22:5(7Z,10Z,13Z,16Z,19Z)) (SMP37039); De Novo Triacylglycerol Biosynthesis TG(24:0/20:3(8Z,11Z,14Z)/22:6(4Z,7Z,10Z,13Z,16Z,19Z)) (SMP37040); De Novo Triacylglycerol Biosynthesis TG(24:0/20:3(8Z,11Z,14Z)/24:0) (SMP37041); De Novo Triacylglycerol Biosynthesis TG(24:0/20:3(8Z,11Z,14Z)/24:1(15Z)) (SMP37042); De Novo Triacylglycerol Biosynthesis TG(24:0/20:4(5Z,8Z,11Z,14Z)/14:1(9Z)) (SMP20430); De Novo Triacylglycerol Biosynthesis TG(24:0/20:4(5Z,8Z,11Z,14Z)/16:1(9Z)) (SMP20431); De Novo Triacylglycerol Biosynthesis TG(24:0/20:4(5Z,8Z,11Z,14Z)/18:1(11Z)) (SMP20432); De Novo Triacylglycerol Biosynthesis TG(24:0/20:4(5Z,8Z,11Z,14Z)/18:1(9Z)) (SMP20433); De Novo Triacylglycerol Biosynthesis TG(24:0/20:4(5Z,8Z,11Z,14Z)/18:2(9Z,12Z)) (SMP20438); De Novo Triacylglycerol Biosynthesis TG(24:0/20:4(5Z,8Z,11Z,14Z)/18:3(6Z,9Z,12Z)) (SMP20439); De Novo Triacylglycerol Biosynthesis TG(24:0/20:4(5Z,8Z,11Z,14Z)/18:3(9Z,12Z,15Z)) (SMP20444); De Novo Triacylglycerol Biosynthesis TG(24:0/20:4(5Z,8Z,11Z,14Z)/18:4(6Z,9Z,12Z,15Z)) (SMP20445); De Novo Triacylglycerol Biosynthesis TG(24:0/20:4(5Z,8Z,11Z,14Z)/20:1(11Z)) (SMP20434); De Novo Triacylglycerol Biosynthesis TG(24:0/20:4(5Z,8Z,11Z,14Z)/20:2(11Z,14Z)) (SMP37043); De Novo Triacylglycerol Biosynthesis TG(24:0/20:4(5Z,8Z,11Z,14Z)/20:3(5Z,8Z,11Z)) (SMP20435); De Novo Triacylglycerol Biosynthesis TG(24:0/20:4(5Z,8Z,11Z,14Z)/20:3(8Z,11Z,14Z)) (SMP37044); De Novo Triacylglycerol Biosynthesis TG(24:0/20:4(5Z,8Z,11Z,14Z)/20:4(5Z,8Z,11Z,14Z)) (SMP20440); De Novo Triacylglycerol Biosynthesis TG(24:0/20:4(5Z,8Z,11Z,14Z)/20:4(8Z,11Z,14Z,17Z)) (SMP20446); De Novo Triacylglycerol Biosynthesis TG(24:0/20:4(5Z,8Z,11Z,14Z)/20:5(5Z,8Z,11Z,14Z,17Z)) (SMP20447); De Novo Triacylglycerol Biosynthesis TG(24:0/20:4(5Z,8Z,11Z,14Z)/22:1(13Z)) (SMP20436); De Novo Triacylglycerol Biosynthesis TG(24:0/20:4(5Z,8Z,11Z,14Z)/22:2(13Z,16Z)) (SMP20441); De Novo Triacylglycerol Biosynthesis TG(24:0/20:4(5Z,8Z,11Z,14Z)/22:4(7Z,10Z,13Z,16Z)) (SMP20442); De Novo Triacylglycerol Biosynthesis TG(24:0/20:4(5Z,8Z,11Z,14Z)/22:5(4Z,7Z,10Z,13Z,16Z)) (SMP20443); De Novo Triacylglycerol Biosynthesis TG(24:0/20:4(5Z,8Z,11Z,14Z)/22:5(7Z,10Z,13Z,16Z,19Z)) (SMP20448); De Novo Triacylglycerol Biosynthesis TG(24:0/20:4(5Z,8Z,11Z,14Z)/22:6(4Z,7Z,10Z,13Z,16Z,19Z)) (SMP20449); De Novo Triacylglycerol Biosynthesis TG(24:0/20:4(5Z,8Z,11Z,14Z)/24:0) (SMP20429); De Novo Triacylglycerol Biosynthesis TG(24:0/20:4(5Z,8Z,11Z,14Z)/24:1(15Z)) (SMP20437); De Novo Triacylglycerol Biosynthesis TG(24:0/20:4(8Z,11Z,14Z,17Z)/14:1(9Z)) (SMP20556); De Novo Triacylglycerol Biosynthesis TG(24:0/20:4(8Z,11Z,14Z,17Z)/16:1(9Z)) (SMP20557); De Novo Triacylglycerol Biosynthesis TG(24:0/20:4(8Z,11Z,14Z,17Z)/18:1(11Z)) (SMP20558); De Novo Triacylglycerol Biosynthesis TG(24:0/20:4(8Z,11Z,14Z,17Z)/18:1(9Z)) (SMP20559); De Novo Triacylglycerol Biosynthesis TG(24:0/20:4(8Z,11Z,14Z,17Z)/18:2(9Z,12Z)) (SMP20564); De Novo Triacylglycerol Biosynthesis TG(24:0/20:4(8Z,11Z,14Z,17Z)/18:3(6Z,9Z,12Z)) (SMP20565); De Novo Triacylglycerol Biosynthesis TG(24:0/20:4(8Z,11Z,14Z,17Z)/18:3(9Z,12Z,15Z)) (SMP20570); De Novo Triacylglycerol Biosynthesis TG(24:0/20:4(8Z,11Z,14Z,17Z)/18:4(6Z,9Z,12Z,15Z)) (SMP20571); De Novo Triacylglycerol Biosynthesis TG(24:0/20:4(8Z,11Z,14Z,17Z)/20:1(11Z)) (SMP20560); De Novo Triacylglycerol Biosynthesis TG(24:0/20:4(8Z,11Z,14Z,17Z)/20:2(11Z,14Z)) (SMP37045); De Novo Triacylglycerol Biosynthesis TG(24:0/20:4(8Z,11Z,14Z,17Z)/20:3(5Z,8Z,11Z)) (SMP20561); De Novo Triacylglycerol Biosynthesis TG(24:0/20:4(8Z,11Z,14Z,17Z)/20:3(8Z,11Z,14Z)) (SMP37046); De Novo Triacylglycerol Biosynthesis TG(24:0/20:4(8Z,11Z,14Z,17Z)/20:4(5Z,8Z,11Z,14Z)) (SMP20566); De Novo Triacylglycerol Biosynthesis TG(24:0/20:4(8Z,11Z,14Z,17Z)/20:4(8Z,11Z,14Z,17Z)) (SMP20572); De Novo Triacylglycerol Biosynthesis TG(24:0/20:4(8Z,11Z,14Z,17Z)/20:5(5Z,8Z,11Z,14Z,17Z)) (SMP20573); De Novo Triacylglycerol Biosynthesis TG(24:0/20:4(8Z,11Z,14Z,17Z)/22:1(13Z)) (SMP20562); De Novo Triacylglycerol Biosynthesis TG(24:0/20:4(8Z,11Z,14Z,17Z)/22:2(13Z,16Z)) (SMP20567); De Novo Triacylglycerol Biosynthesis TG(24:0/20:4(8Z,11Z,14Z,17Z)/22:4(7Z,10Z,13Z,16Z)) (SMP20568); De Novo Triacylglycerol Biosynthesis TG(24:0/20:4(8Z,11Z,14Z,17Z)/22:5(4Z,7Z,10Z,13Z,16Z)) (SMP20569); De Novo Triacylglycerol Biosynthesis TG(24:0/20:4(8Z,11Z,14Z,17Z)/22:5(7Z,10Z,13Z,16Z,19Z)) (SMP20574); De Novo Triacylglycerol Biosynthesis TG(24:0/20:4(8Z,11Z,14Z,17Z)/22:6(4Z,7Z,10Z,13Z,16Z,19Z)) (SMP20575); De Novo Triacylglycerol Biosynthesis TG(24:0/20:4(8Z,11Z,14Z,17Z)/24:0) (SMP20555); De Novo Triacylglycerol Biosynthesis TG(24:0/20:4(8Z,11Z,14Z,17Z)/24:1(15Z)) (SMP20563); De Novo Triacylglycerol Biosynthesis TG(24:0/20:5(5Z,8Z,11Z,14Z,17Z)/14:1(9Z)) (SMP20577); De Novo Triacylglycerol Biosynthesis TG(24:0/20:5(5Z,8Z,11Z,14Z,17Z)/16:1(9Z)) (SMP20578); De Novo Triacylglycerol Biosynthesis TG(24:0/20:5(5Z,8Z,11Z,14Z,17Z)/18:1(11Z)) (SMP20579); De Novo Triacylglycerol Biosynthesis TG(24:0/20:5(5Z,8Z,11Z,14Z,17Z)/18:1(9Z)) (SMP20580); De Novo Triacylglycerol Biosynthesis TG(24:0/20:5(5Z,8Z,11Z,14Z,17Z)/18:2(9Z,12Z)) (SMP20585); De Novo Triacylglycerol Biosynthesis TG(24:0/20:5(5Z,8Z,11Z,14Z,17Z)/18:3(6Z,9Z,12Z)) (SMP20586); De Novo Triacylglycerol Biosynthesis TG(24:0/20:5(5Z,8Z,11Z,14Z,17Z)/18:3(9Z,12Z,15Z)) (SMP20591); De Novo Triacylglycerol Biosynthesis TG(24:0/20:5(5Z,8Z,11Z,14Z,17Z)/18:4(6Z,9Z,12Z,15Z)) (SMP20592); De Novo Triacylglycerol Biosynthesis TG(24:0/20:5(5Z,8Z,11Z,14Z,17Z)/20:1(11Z)) (SMP20581); De Novo Triacylglycerol Biosynthesis TG(24:0/20:5(5Z,8Z,11Z,14Z,17Z)/20:2(11Z,14Z)) (SMP37047); De Novo Triacylglycerol Biosynthesis TG(24:0/20:5(5Z,8Z,11Z,14Z,17Z)/20:3(5Z,8Z,11Z)) (SMP20582); De Novo Triacylglycerol Biosynthesis TG(24:0/20:5(5Z,8Z,11Z,14Z,17Z)/20:3(8Z,11Z,14Z)) (SMP37048); De Novo Triacylglycerol Biosynthesis TG(24:0/20:5(5Z,8Z,11Z,14Z,17Z)/20:4(5Z,8Z,11Z,14Z)) (SMP20587); De Novo Triacylglycerol Biosynthesis TG(24:0/20:5(5Z,8Z,11Z,14Z,17Z)/20:4(8Z,11Z,14Z,17Z)) (SMP20593); De Novo Triacylglycerol Biosynthesis TG(24:0/20:5(5Z,8Z,11Z,14Z,17Z)/20:5(5Z,8Z,11Z,14Z,17Z)) (SMP20594)